Lysine degradation - Mannheimia haemolytica D171
KEGG pathway mham00310
Organism: Mannheimia haemolytica D171 (Prokaryotes > Bacteria > other Gammaproteobacteria > Mannheimia)
Derived from the reference map by orthology, which does not show that the pathway is active here.
Class: Metabolism > Amino acid metabolism

Reactions
  5-Oxopentanoate <=> Glutarate. 5-Oxopentanoate + NAD+ + H2O <=> Glutarate + NADH + H+ (R02401, EC 1.2.1.20). Catalysed by succinate-semialdehyde dehydrogenase / glutarate-semialdehyde dehydrogenase: gabD (J450_08095).
  L-Lysine <=> D-Lysine (R00460, EC 5.1.1.10). Catalysed by amino-acid racemase: J450_05215.
  [Dihydrolipoyllysine-residue succinyltransferase] S-glutaryldihydrolipoyllysine => Glutaryl-CoA. Glutaryl-CoA + Enzyme N6-(dihydrolipoyl)lysine <=> CoA + [Dihydrolipoyllysine-residue succinyltransferase] S-glutaryldihydrolipoyllysine (R02571, EC 2.3.1.61). Catalysed by 2-oxoglutarate dehydrogenase E2 component (dihydrolipoamide succinyltransferase): J450_01525.
  Enzyme N6-(dihydrolipoyl)lysine => Enzyme N6-(lipoyl)lysine. Enzyme N6-(dihydrolipoyl)lysine + NAD+ <=> Enzyme N6-(lipoyl)lysine + NADH + H+ (R07618, EC 1.8.1.4). Catalysed by dihydrolipoyl dehydrogenase: J450_00115.

Compounds on the reference map, across all species
Acetyl-CoA; 2-Oxoglutarate; Glycine; Succinate; L-Lysine; Thiamin diphosphate; Butanoyl-CoA; Acetoacetate; 2-Oxoadipate; Acetoacetyl-CoA; L-Pipecolate; 5-Aminopentanoate; N6-(L-1,3-Dicarboxypropyl)-L-lysine; (S)-2,3,4,5-Tetrahydropyridine-2-carboxylate; Carnitine; Glutarate; Glutaryl-CoA; D-Lysine; Crotonoyl-CoA; L-2-Aminoadipate; 5-Aminopentanamide; (R)-2-Hydroxyglutarate; (3S)-3,6-Diaminohexanoate; (S)-3-Hydroxybutanoyl-CoA; 4-Trimethylammoniobutanal; 4-Trimethylammoniobutanoate; (3S,5S)-3,5-Diaminohexanoate; Procollagen 5-hydroxy-L-lysine; (3S)-3-Hydroxy-N6,N6,N6-trimethyl-L-lysine; Cadaverine; Protein lysine; N6-Acetyl-L-lysine; 5-Acetamidopentanoate; (S)-2-Hydroxyglutarate; 6-Amino-2-oxohexanoate; 5-Oxopentanoate; 5-Phosphooxy-L-lysine; (S)-5-Amino-3-oxohexanoic acid; N6,N6,N6-Trimethyl-L-lysine; D-Lysopine; L-2-Aminoadipate 6-semialdehyde; Delta1-Piperideine-2-carboxylate; 5-(D-Galactosyloxy)-L-lysine-procollagen; (2R,5S)-2,5-Diaminohexanoate; L-3-Aminobutyryl-CoA; Protein N6-methyl-L-lysine; Protein N6,N6-dimethyl-L-lysine; Protein N6,N6,N6-trimethyl-L-lysine; 6-Acetamido-2-oxohexanoate; 2-Amino-5-oxohexanoate; [Dihydrolipoyllysine-residue succinyltransferase] S-glutaryldihydrolipoyllysine; 5-Aminopentanal; Enzyme N6-(lipoyl)lysine; Enzyme N6-(dihydrolipoyl)lysine; L-Hydroxylysine; 4-Carboxy-1-hydroxybutyryl-ThPP

Related pathways
  Citrate cycle (TCA cycle); Lysine biosynthesis; Biotin metabolism
